One subsystem of AGORA2 Klebsiella pneumoniae subsp pneumoniae ST258 K28BO, a genome-scale metabolic model of Klebsiella pneumoniae subsp pneumoniae ST258 K28BO, version 2.01: 17 reactions and 20 genes.
Reactions are grouped by the subsystem they have in other AGORA2 strains.

- H2O + 1-phosphatidyl-1D-myo-inositol 3,4-bisphosphate(5-) → 1-phosphatidyl-1D-myo-inositol 3-phosphate(3-) + phosphate in the cytoplasm. 1-Phosphatidyl-1D-Myo-Inositol-3, 4-Bisphosphate 4-Phosphohydrolase (EC 3.1.3.66), encoded by BN427_RS13250. Rhea 17196; KEGG R07299.
- H2O + 1-phosphatidyl-1D-myo-inositol 3,4-bisphosphate(5-) → 1-phosphatidyl-1D-myo-inositol 4-phosphate(3-) + phosphate in the cytoplasm. Phosphatidylinositol-3, 4, 5-Trisphosphate 3-Phosphatase (EC 3.1.3.67), encoded by WP_004140335.1.
- ATP + 1-phosphatidyl-1D-myo-inositol 4-phosphate(3-) ⇌ ADP + H+ + phosphatidylinositol 4,5-bisphosphate in the cytoplasm. ATP:1-phosphatidyl-1D-myo-inositol-4-phosphate 5-phosphotransferase, encoded by WP_002920267.1.
- H2O + 1D-myo-Inositol 1,3-bisphosphate → 1D-myo-inositol 1-phosphate(2-) + phosphate in the cytoplasm. Inositol-1, 3-Bisphosphate 3-Phosphatase (EC 3.1.3.64), encoded by WP_004140335.1. MetaNetX MNXR101563.
- H2O + 1D-myo-inositol 1-phosphate(2-) → myo-inositol + phosphate in the cytoplasm. Myo-Inositol 1-Phosphatase (EC 3.1.3.25), encoded by BN427_RS09410 or BN427_RS11115 or BN427_RS17690. Rhea 27673; KEGG R01185; MetaNetX MNXR101570.
- myo-inositol + NAD+ → 2-Inosose + H+ + NADH in the cytoplasm. inositol 2 dehydrogenase (EC 1.1.1.18), encoded by BN427_RS28095 or BN427_RS19955 or WP_004152192.1. MetaNetX MNXR3109.
- 2-Inosose → D-2,3-Diketo 4-deoxy-epi-inositol + H2O in the cytoplasm. 2-Inosose dehydratase (EC 4.2.1.44), encoded by BN427_RS21775 or BN427_RS19960 or BN427_RS21085. MetaNetX MNXR73960.
- D-2,3-Diketo 4-deoxy-epi-inositol + H2O → 2-deoxy-5-keto-D-gluconic acid + H+ in the cytoplasm. D-2,3-Diketo 4-deoxy-epi-inositol dehydratase (EC 3.7.1), encoded by BN427_RS21790. MetaNetX MNXR87216.
- 5-Deoxy glucuronic acid ⇌ 2-deoxy-5-keto-D-gluconic acid in the cytoplasm. 5-deoxy-glucuronate isomerase (EC 5.3.1.-) (EC 5.3.1.30), encoded by WP_002886959.1 or BN427_RS24890. MetaNetX MNXR18179.
- ATP + 2-deoxy-5-keto-D-gluconic acid → ADP + 6-phosphonato-5-dehydro-2-deoxy-D-gluconate(3-) + H+ in the cytoplasm. 2-Deoxy-5-Keto-D-gluconate kinase (EC 2.7.1.92), encoded by unknown gene and (WP_002886959.1 or BN427_RS24890). MetaNetX MNXR8291.
- 6-phosphonato-5-dehydro-2-deoxy-D-gluconate(3-) → Dihydroxyacetone phosphate + 3-oxopropanoate in the cytoplasm. 2-Deoxy-5-keto-D-gluconate 6-phosphate aldolase (EC 4.1.2.29), no gene assigned. MetaNetX MNXR7164.
- D-2,3-Diketo 4-deoxy-epi-inositol + H2O → 5-Deoxy glucuronic acid + H+ in the cytoplasm. D-2,3-Dikety 4-deoxy-epi-inisitol dehydratase (EC 3.7.1.22), encoded by BN427_RS21790. MetaNetX MNXR75503.
- ATP + 1D-myo-inositol 1,4,5-trisphosphate(6-) → ADP + H+ + 1D-myo-inositol 1,3,4,5-tetrakisphosphate(8-) in the cytoplasm. Inositol-1, 4, 5-Trisphosphate 3-Kinase, encoded by WP_002898174.1 or BN427_RS14260. MetaNetX MNXR101564.
- H2O + 1D-myo-Inositol 3,4-bisphosphate → 1D-myo-inositol 3-phosphate(2-) + phosphate in the cytoplasm. Inositol-3, 4-Bisphosphate 4-Phosphatase (EC 3.1.3.66), encoded by BN427_RS13250. MetaNetX MNXR100776.
- H2O + 1D-myo-inositol 3-phosphate(2-) → myo-inositol + phosphate in the cytoplasm. Myo-Inositol 3-Phosphatase (EC 3.1.3.25), encoded by BN427_RS17690 or BN427_RS11115 or BN427_RS09410. Rhea 30742; KEGG R01187; MetaNetX MNXR101574.
- H2O + 1D-myo-inositol 4-phosphate(2-) → myo-inositol + phosphate in the cytoplasm. Myo-Inositol 4-Phosphatase (EC 3.1.3.25), encoded by BN427_RS17690 or BN427_RS11115 or BN427_RS09410. Rhea 30738; KEGG R01186; MetaNetX MNXR101579.
- H2O + myo-inositol hexakisphosphate(12-) ⇌ myo-inositol 1,3,4,5,6-pentakisphosphate(10-) + phosphate in the cytoplasm. myo-Inositol-hexakisphosphate 6-phosphohydrolase, encoded by WP_002887797.1 or BN427_RS18205 or BN427_RS09765.

Subsystem: Inositol phosphate metabolism